Model Exported from COBRA Toolbox (emilpaulitz/PCM): Selenocompound metabolism
Organism: an organism or community that the file does not name
23 reactions and 10 genes.

1. hydrogen selenide:NADP+ oxidoreductase (R03596), EC 1.8.1.9
   3 Nicotinamide adenine dinucleotide phosphate - reduced + 5 H+, proton + Selenite + 7.59306 prot_G00462 -> 3 H2O, water + 3 Nicotinamide adenine dinucleotide phosphate + Hydrogen selenide  (chloroplast)
   Genes: ATws_4_2G40230

2. Hydrogen-sulfide:ferredoxin oxidoreductase (R03600), EC 1.8.7.1
   3 H2O, water + 6 Oxidized ferredoxin + Hydrogen selenide + 1.84182 prot_G01402 -> 8 H+, proton + 6 Reduced ferredoxin + Selenite  (chloroplast)
   Genes: ATws_4_5G13410

3. L-selenocysteine selenide-lyase (L-alanine-forming) (R03599), EC 4.4.1.16
   Nicotinamide adenine dinucleotide - reduced + H+, proton + L-Selenocysteine + 0.2543 prot_G00271 -> L-Alanine + Hydrogen selenide + Nicotinamide adenine dinucleotide  (chloroplast)
   Genes: ATws_4_1G17420

4. L-selenocysteine selenide-lyase (L-alanine-forming) (reversible) (R03599_REV), EC 4.4.1.16
   L-Alanine + Hydrogen selenide + Nicotinamide adenine dinucleotide + 0.2543 prot_G00271 -> Nicotinamide adenine dinucleotide - reduced + H+, proton + L-Selenocysteine  (chloroplast)
   Genes: ATws_4_1G17420

5. Hydrogen-sulfide:ferredoxin oxidoreductase (reversible) (R03600_REV), EC 1.8.7.1
   8 H+, proton + 6 Reduced ferredoxin + Selenite + 4.59193 prot_G01402 -> 3 H2O, water + 6 Oxidized ferredoxin + Hydrogen selenide  (chloroplast)
   Genes: ATws_4_5G13410

6. selenocystathionine L-homocysteine-lyase (deaminating) (R04941), EC 4.4.1.13
   H2O, water + L-Selenocystathionine + 0.101879 prot_P53780 -> Pyruvate + Selenohomocysteine + Ammonia  (chloroplast)
   Genes: At3g57050

7. Transport of Selenohomocysteine (Tr_SeHcys)
   Selenohomocysteine [chloroplast] -> Selenohomocysteine [cytosol]

8. Se-methyl-L-selenocysteine methaneselenol-lyase (deaminating; pyruvate-forming) (R09366), EC 4.4.1.1, 4.4.1.13
   H2O, water + Se-Methyl-L-selenocysteine + 1.16736 prot_P53780 -> Pyruvate + Methaneselenol + Ammonia  (chloroplast)
   Genes: At3g57050

9. S-adenosyl-L-methionine:methaneselenol Se-methyltransferase (R09369), EC 2.1.1.-
   Methaneselenol + S-Adenosylmethionine + 0.447296 prot_standard -> H+, proton + Dimethyl selenide + Adenosylhomocysteine  (chloroplast)

10. ATP:selenate adenylyltransferase (R04929_EXP_1), EC 2.7.7.4
   Adenosine 5-triphosphate + H+, proton + Selenate + 0.413873 prot_Q43870 -> Diphosphate, Pyrophosphate + Adenylyl selenate  (chloroplast)
   Genes: At1g19920
   Note: Imported from aragem model, gpr from Uniprot

11. ATP:selenate adenylyltransferase (R04929_EXP_2), EC 2.7.7.4
   Adenosine 5-triphosphate + H+, proton + Selenate + 0.39706 prot_Q9LIK9 -> Diphosphate, Pyrophosphate + Adenylyl selenate  (chloroplast)
   Genes: At3g22890
   Note: Imported from aragem model, gpr from Uniprot

12. ATP:selenate adenylyltransferase (R04929_EXP_3), EC 2.7.7.4
   Adenosine 5-triphosphate + H+, proton + Selenate + 0.401466 prot_O23324 -> Diphosphate, Pyrophosphate + Adenylyl selenate  (chloroplast)
   Genes: At4g14680
   Note: Imported from aragem model, gpr from Uniprot

13. ATP:selenate adenylyltransferase (R04929_EXP_4), EC 2.7.7.4
   Adenosine 5-triphosphate + H+, proton + Selenate + 0.402207 prot_Q9S7D8 -> Diphosphate, Pyrophosphate + Adenylyl selenate  (chloroplast)
   Genes: At5g43780
   Note: Imported from aragem model, gpr from Uniprot

14. S-adenosyl-L-methionine:thiol S-methyltransferase (reversible) (R04931_REV), EC 2.1.1.9
   H+, proton + Se-Methyl-L-selenocysteine + Adenosylhomocysteine + 0.447296 prot_standard -> L-Selenocysteine + S-Adenosylmethionine  (chloroplast)

15. S-adenosyl-L-methionine:thiol S-methyltransferase (R04931), EC 2.1.1.9
   L-Selenocysteine + S-Adenosylmethionine + 0.447296 prot_standard -> H+, proton + Se-Methyl-L-selenocysteine + Adenosylhomocysteine  (chloroplast)

16. S-adenosyl-L-methionine:methaneselenol Se-methyltransferase (reversible) (R09369_REV), EC 2.1.1.-
   H+, proton + Dimethyl selenide + Adenosylhomocysteine + 0.447296 prot_standard -> Methaneselenol + S-Adenosylmethionine  (chloroplast)

17. plant cystathionine gamma-synthase (SeCTHS_h), EC 2.5.1.48
   O-Phosphohomoserine + L-Selenocysteine + 0.137555 prot_P55217 -> Orthophosphate + L-Selenocystathionine  (chloroplast)
   Genes: At3g01120

18. O3-Acetyl-L-serine acetate-lyase (adding hydrogen sulfide) (R03601), EC 2.5.1.47
   O-Acetyl-L-serine + Hydrogen selenide + 0.0413889 prot_G00445 -> Acetate + H+, proton + L-Selenocysteine  (chloroplast)
   Genes: ATws_4_2G42310

19. Diffusion of selenate (analogously to SO4) (Tr_SeO4)
   Selenate [cytosol] -> Selenate [chloroplast]

20. Diffusion of selenate (analogously to SO4) (reversible) (Tr_SeO4_REV)
   Selenate [chloroplast] -> Selenate [cytosol]

Boundary reactions, chloroplast, leaves the system: Dimethyl selenide.

Boundary reactions, cytosol, leaves the system: Selenohomocysteine.

Boundary reactions, cytosol, both ways: Selenate.

Genes: ATws_4_2G40230, ATws_4_1G17420, ATws_4_5G13410, ATws_4_2G42310, At1g19920, At3g22890, At4g14680, At5g43780, At3g57050, At3g01120